AGORA2 Staphylococcus aureus subsp aureus CM05: Pyrimidine synthesis
Organism: Staphylococcus aureus subsp aureus CM05
23 reactions and 14 genes.

1. Carbamoyl-Phosphate Synthase (Glutamine-Hydrolysing), EC 6.3.5.5
   2 ATP + L-glutamine + H2O + Bicarbonate → 2 ADP + Carbamoyl phosphate + L-glutamate + 2 H+ + phosphate  (cytosol)
   Genes: 1134842.3.653_4.peg or 1134842.3.654_1.peg
   Rhea 18636; KEGG R00575; MetaNetX MNXR96485

2. aspartate carbamoyltransferase, EC 2.1.3.2
   L-aspartate + Carbamoyl phosphate → N-Carbamoyl-L-aspartate + H+ + phosphate  (cytosol)
   Genes: 1134842.3.651_5.peg
   Rhea 20016; KEGG R01397; MetaNetX MNXR96080

3. Dihydroorotase, EC 3.5.2.3
   (S)-dihydroorotate + H2O ⇌ N-Carbamoyl-L-aspartate + H+  (cytosol)
   Genes: 1134842.3.652_6.peg
   Rhea 24299; KEGG R01993; MetaNetX MNXR97428

4. CTP Synthase (Glutamine), EC 6.3.4.2
   ATP + L-glutamine + H2O + UTP → ADP + CTP + L-glutamate + 2 H+ + phosphate  (cytosol)
   Genes: 1134842.3.1513_19.peg
   Rhea 26429; KEGG R00573; MetaNetX MNXR96945

5. dihydoorotic acid dehydrogenase (quinone8), EC 1.3.5.2
   (S)-dihydroorotate + Ubiquinone-8 → Orotate + Ubiquinol-8  (cytosol)
   Genes: 1134842.3.840_12.peg
   MetaNetX MNXR68704

6. Orotidine-5-phosphate pyrophosphate phosphoribosyltransferase, EC 2.4.2.10
   Orotate + 5-Phospho-alpha-D-ribose 1-diphosphate → Orotidine 5-phosphate + Diphosphate  (cytosol)
   Genes: 1134842.3.656_13.peg
   MetaNetX MNXR69599

7. Orotidine-5-Phosphate Decarboxylase, EC 4.1.1.23
   H+ + Orotidine 5-phosphate → CO2 + UMP  (cytosol)
   Genes: 1134842.3.655_14.peg
   Rhea 11599; KEGG R00965; MetaNetX MNXR102190

8. dihydroorotic acid (menaquinone-8), EC 1.3.5.2
   (S)-dihydroorotate + Menaquinone 8 → Menaquinol 8 + Orotate  (cytosol)
   Genes: 1134842.3.840_12.peg
   MetaNetX MNXR26702

9. Uridine Kinase (ATP:Uridine), EC 2.7.1.213, 2.7.1.48
   ATP + Uridine → ADP + H+ + UMP  (cytosol)
   Genes: HMPREF1384_RS14255
   KEGG R00964; MetaNetX MNXR105162

10. cytidine kinase (dCTP:Cytidine), EC 2.7.1.48
   Cytidine + dCTP → CMP + dCDP + H+  (cytosol)
   Genes: HMPREF1384_RS14255
   MetaNetX MNXR73903

11. cytidine kinase (dUTP:Cytidine), EC 2.7.1.48
   Cytidine + dUTP → CMP + dUDP + H+  (cytosol)
   Genes: HMPREF1384_RS14255
   MetaNetX MNXR73904

12. cytidine kinase (dATP:Cytidine), EC 2.7.1.48
   Cytidine + dATP → CMP + dADP + H+  (cytosol)
   Genes: HMPREF1384_RS14255
   MetaNetX MNXR59265

13. cytidine kinase (dGTP:Cytidine), EC 2.7.1.48
   Cytidine + dGTP → CMP + dGDP + H+  (cytosol)
   Genes: HMPREF1384_RS14255
   MetaNetX MNXR73843

14. cytidine kinase (dTTP:Cytidine), EC 2.7.1.48
   Cytidine + dTTP → CMP + dTDP + H+  (cytosol)
   Genes: HMPREF1384_RS14255
   MetaNetX MNXR73844

15. uridine kinase (GTP:Uridine), EC 2.7.1.48
   GTP + Uridine → GDP + H+ + UMP  (cytosol)
   Genes: HMPREF1384_RS14255
   KEGG R00968; MetaNetX MNXR105163

16. uridine kinase (ITP:Uridine), EC 2.7.1.48
   ITP(3-) + Uridine → H+ + IDP(3-) + UMP  (cytosol)
   Genes: HMPREF1384_RS14255
   KEGG R00970; MetaNetX MNXR105164

17. uridine kinase (UTP:Uridine), EC 2.7.1.48
   Uridine + UTP → H+ + UDP + UMP  (cytosol)
   Genes: HMPREF1384_RS14255
   MetaNetX MNXR73712

18. uridine kinase (dCTP:Uridine), EC 2.7.1.48
   dCTP + Uridine → dCDP + H+ + UMP  (cytosol)
   Genes: HMPREF1384_RS14255
   MetaNetX MNXR73895

19. uridine kinase (dUTP:Uridine), EC 2.7.1.48
   dUTP + Uridine → dUDP + H+ + UMP  (cytosol)
   Genes: HMPREF1384_RS14255
   MetaNetX MNXR73896

20. uridine kinase (dATP:Uridine), EC 2.7.1.48
   dATP + Uridine → dADP + H+ + UMP  (cytosol)
   Genes: HMPREF1384_RS14255
   MetaNetX MNXR59266

21. uridine kinase (dGTP:Uridine), EC 2.7.1.48
   dGTP + Uridine → dGDP + H+ + UMP  (cytosol)
   Genes: HMPREF1384_RS14255
   MetaNetX MNXR73814

22. uridine kinase (dTTP:Uridine), EC 2.7.1.48
   dTTP + Uridine → dTDP + H+ + UMP  (cytosol)
   Genes: HMPREF1384_RS14255
   MetaNetX MNXR73845

23. yUMP synthetase, EC 4.2.1.70
   alpha-D-Ribose 5-phosphate + uracil ⇌ H2O + Pseudouridine 5-phosphate  (cytosol)
   Genes: (HMPREF1384_RS06670 and HMPREF1384_RS14015) or (HMPREF1384_RS15845 and unknown gene and HMPREF1384_RS07480 and unknown genes and HMPREF1384_RS08285)
   MetaNetX MNXR70083